Pathway: Nucleotide excision repair - Streptococcus pneumoniae Hungary19A 6 (serotype 19A)
KEGG pathway spv03420
Organism: Streptococcus pneumoniae Hungary19A 6 (serotype 19A) (Prokaryotes > Bacteria > Bacilli > Streptococcus)
Derived from the reference map by orthology, which does not show that the pathway is active here.
Class: Genetic Information Processing > Replication and repair

Genes:
* mfd (SPH_0006): transcription-repair coupling factor [K03723; EC 5.6.2.4]
* uvrA (SPH_0305): excinuclease ABC, [K03701]
* uvrB (SPH_1353): excinuclease ABC, [K03702]
* uvrC (SPH_0711): excinuclease ABC, [K03703]
